Glyoxylate and dicarboxylate metabolism in Sphingobium chlorophenolicum L-1
Subsystem of Path2Models BMID000000140736, a genome-scale metabolic model of Sphingobium chlorophenolicum L-1. It holds 32 reactions and 74 genes.
The model assigns no subsystems; reactions are grouped by the KEGG pathway of their KEGG reaction, so a group may be only a fragment of its pathway. Arrows are two-way because the pipeline did not curate directions.

- H2O + cis-aconitate(3-) ⇌ isocitrate(3-) in the intracellular. isocitrate hydro-lyase (cis-aconitate-forming) (EC 4.2.1.3), encoded by Sphch_1144.
- isocitrate(3-) ⇌ succinate(2-) + glyoxylate in the intracellular. isocitrate glyoxylate-lyase (succinate-forming) (EC 4.1.3.1), encoded by Sphch_2843.
- H2O + acetyl-CoA(4-) + glyoxylate ⇌ H(+) + CoA + (S)-malate in the intracellular. acetyl-CoA:glyoxylate C-acetyltransferase (thioester-hydrolysing, carboxymethyl-forming) (EC 2.3.3.9, 4.1.3.2), encoded by Sphch_0644 or MetaCyc_GJJA_651_MONOMER.
- H(+) + NADH(2-) + oxaloacetate ⇌ NAD(+) + (S)-malate in the intracellular. (S)-malate:NAD+ oxidoreductase (EC 1.1.1.299, 1.1.1.37, 1.1.1.38), encoded by Sphch_1354.
- formate + NAD(+) ⇌ NADH(2-) + CO(2) in the intracellular. Formate:NAD+ oxidoreductase (EC 1.2.1.2), encoded by Sphch_3719 or Sphch_3721 or Sphch_3722 or MetaCyc_GJJA_3783_MONOMER or MetaCyc_GJJA_3784_MONOMER.
- glycine + (6S)-5,6,7,8-tetrahydrofolate + NAD(+) ⇌ NADH(2-) + CO(2) + NH4(+) + (6R)-5,10-methylenetetrahydrofolate in the intracellular. glycine synthase (EC 1.4.4.2, 1.8.1.4, 2.1.2.10), encoded by Sphch_1412 or Sphch_1413.
- H(+) + CO(2) + ferrocytochrome b1 ⇌ formate + ferricytochrome b1 in the intracellular. Formate:ferricytochrome-b1 oxidoreductase (EC 1.2.2.1), encoded by MetaCyc_GJJA_3783_MONOMER.
- H2O + 10-formyltetrahydrofolate(2-) ⇌ H(+) + formate + (6S)-5,6,7,8-tetrahydrofolate in the intracellular. 10-Formyltetrahydrofolate amidohydrolase (EC 3.5.1.10), encoded by Sphch_0428 or Sphch_4021 or MetaCyc_GJJA_4088_MONOMER or MetaCyc_GJJA_430_MONOMER.
- formate + L-glutamate ⇌ N-formyl-L-glutamate(2-) + H2O in the intracellular. N-Formyl-L-glutamate amidohydrolase (EC 3.5.1.68), encoded by MetaCyc_GJJA_800_MONOMER or MetaCyc_GJJA_2840_MONOMER.
- (6R)-5,10-methylenetetrahydrofolate + H2O + glycine ⇌ L-serine + (6S)-5,6,7,8-tetrahydrofolate in the intracellular. 5,10-Methylenetetrahydrofolate:glycine hydroxymethyltransferase (EC 2.1.2.1), encoded by Sphch_0626 or Sphch_1413 or MetaCyc_GJJA_631_MONOMER.
- L-serine + glyoxylate ⇌ glycine + 3-hydroxypyruvate in the intracellular. L-Serine:glyoxylate aminotransferase (EC 2.6.1.45), encoded by Sphch_0626.
- 3-hydroxypyruvate ⇌ 2-hydroxy-3-oxopropanoate in the intracellular. hydroxypyruvate aldose-ketose-isomerase (EC 5.3.1.22), encoded by Sphch_0683 or Sphch_3352 or MetaCyc_GJJA_694_MONOMER.
- H(+) + 2-hydroxy-3-oxopropanoate + NADPH ⇌ D-glycerate + NADP(+) in the intracellular. (R)-Glycerate:NADP+ oxidoreductase (EC 1.1.1.60), encoded by MetaCyc_GJJA_693_MONOMER.
- H(+) + 3-phospho-D-glycerate + ADP ⇌ D-glycerate + ATP in the intracellular. ATP:(R)-glycerate 3-phosphotransferase (EC 2.7.1.31), encoded by Sphch_2834.
- H(+) + acetoacetyl-CoA(4-) + NADPH ⇌ (R)-3-hydroxybutanoyl-CoA(4-) + NADP(+) in the intracellular. (R)-3-Hydroxybutanoyl-CoA:NADP+ oxidoreductase (EC 1.1.1.36), encoded by Sphch_3122.
- H2O + crotonoyl-CoA(4-) ⇌ (R)-3-hydroxybutanoyl-CoA(4-) in the intracellular. (3R)-3-Hydroxybutanoyl-CoA hydro-lyase (EC 1.1.1.36, 4.2.1.55), no gene assigned.
- H(+) + NADPH + glyoxylate ⇌ glycolate + NADP(+) in the intracellular. glycolate:NADP+ oxidoreductase (EC 1.1.1.26, 1.1.1.79), encoded by MetaCyc_GJJA_3603_MONOMER.
- H2O + 2-phosphonatoglycolate(3-) ⇌ glycolate + phosphate in the intracellular. 2-Phosphoglycolate phosphohydrolase (EC 3.1.3.18), encoded by Sphch_0295 or Sphch_1347 or MetaCyc_GJJA_1375_MONOMER.
- H(+) + NADH(2-) + glyoxylate ⇌ glycolate + NAD(+) in the intracellular. Glycolate:NAD+ oxidoreductase (EC 1.1.1.26, 1.1.1.29, 1.1.1.79), encoded by MetaCyc_GJJA_1172_MONOMER or MetaCyc_GJJA_2307_MONOMER or MetaCyc_GJJA_2396_MONOMER.
- H(+) + L-glutamine zwitterion + ADP + phosphate ⇌ NH4(+) + ATP + L-glutamate in the intracellular. L-Glutamate:ammonia ligase (ADP-forming) (EC 6.3.1.2), encoded by Sphch_1004 or Sphch_0646 or MetaCyc_GJJA_1022_MONOMER.
- 2 H(+) + 2 reduced ferredoxin + 2-oxoglutarate + L-glutamine zwitterion ⇌ 2 oxidized ferredoxin + 2 L-glutamate in the intracellular. L-glutamate:ferredoxin oxidoreductase (transaminating) (EC 1.4.7.1), encoded by MetaCyc_GJJA_1936_MONOMER.
- pyruvate + glyoxylate ⇌ 4-hydroxy-2-oxoglutarate(2-) in the intracellular. 4-hydroxy-2-oxoglutarate glyoxylate-lyase (pyruvate-forming) (EC 4.1.1.3, 4.1.2.14, 4.1.3.16), encoded by Sphch_1091.
- H2O + cis-aconitate(3-) ⇌ citrate in the intracellular. citrate hydro-lyase (cis-aconitate-forming) (EC 4.2.1.3, 4.2.1.4), encoded by Sphch_1144 or MetaCyc_GJJA_1166_MONOMER.
- H2O + acetyl-CoA(4-) + oxaloacetate ⇌ H(+) + CoA + citrate in the intracellular. acetyl-CoA:oxaloacetate C-acetyltransferase (thioester-hydrolysing) (EC 2.3.3.1, 2.3.3.3, 4.1.3.7), encoded by Sphch_1748 or Sphch_1298 or Sphch_1616 or Sphch_2120 or Sphch_2143 or MetaCyc_GJJA_1781_MONOMER.
- CoA + acetoacetyl-CoA(4-) ⇌ 2 acetyl-CoA(4-) in the intracellular. Acetyl-CoA:acetyl-CoA C-acetyltransferase (EC 2.3.1.16, 2.3.1.9), encoded by Sphch_0094 or Sphch_0180 or Sphch_0612 or Sphch_0756 or Sphch_0995 or Sphch_1080 or Sphch_3054 or Sphch_3248 or Sphch_3386 or Sphch_3497 or Sphch_3506 or Sphch_3670 or Sphch_3830 or Sphch_3834 or Sphch_3883 or Sphch_3885 or Sphch_3931 or Sphch_3982 or Sphch_3997.
- succinyl-CoA(5-) ⇌ (R)-methylmalonyl-CoA(5-) in the intracellular. (R)-Methylmalonyl-CoA CoA-carbonylmutase (EC 5.4.99.2), encoded by Sphch_0762.
- (R)-methylmalonyl-CoA(5-) ⇌ (S)-methylmalonyl-CoA(5-) in the intracellular. Methylmalonyl-CoA epimerase (EC 5.1.99.1), encoded by Sphch_0763.
- H(+) + (S)-methylmalonyl-CoA(5-) + ADP + phosphate ⇌ ATP + bicarbonate + propionyl-CoA(4-) in the intracellular. Propanoyl-CoA:carbon-dioxide ligase (ADP-forming) (EC 6.4.1.3), encoded by Sphch_0760 or Sphch_0764.
- AH2 + mesaconyl-C1-CoA ⇌ methylsuccinyl-CoA + an oxidized electron acceptor in the intracellular. methylsuccinyl-CoA:acceptor 2,3-oxidoreductase, encoded by Sphch_1000.
- (2S)-ethylmalonyl-CoA ⇌ (S)-ethylmalonyl-CoA in the intracellular. (2S)-ethylmalonyl-CoA epimerase (EC 5.1.99.1), encoded by Sphch_0763.
- 2 H(+) + 3-phospho-D-glycerate + 2-phosphonatoglycolate(3-) ⇌ D-ribulose 1,5-bisphosphate(4-) + dioxygen in the intracellular. D-Ribulose 1,5-bisphosphate oxygenase (EC 4.1.1.-, 4.1.1.39), encoded by Sphch_1776 or Sphch_2252.
- 2 H2O + dioxygen ⇌ 2 hydrogen peroxide in the intracellular. hydrogen-peroxide:hydrogen-peroxide oxidoreductase (EC 1.11.1.21, 1.11.1.6), encoded by Sphch_3012 or MetaCyc_GJJA_3066_MONOMER or MetaCyc_GJJA_3566_MONOMER.

Genes: Sphch_1144, MetaCyc_GJJA_1166_MONOMER, Sphch_1748, Sphch_1298, Sphch_1616, Sphch_2120, Sphch_2143, MetaCyc_GJJA_1781_MONOMER, Sphch_1354, Sphch_0094, Sphch_0180, Sphch_0612, Sphch_0756, Sphch_0995, Sphch_1080, Sphch_3054, Sphch_3248, Sphch_3386, Sphch_3497, Sphch_3506, Sphch_3670, Sphch_3830, Sphch_3834, Sphch_3883, Sphch_3885, Sphch_3931, Sphch_3982, Sphch_3997, Sphch_1004, Sphch_0646, MetaCyc_GJJA_1022_MONOMER, Sphch_2834, Sphch_0626, Sphch_1413, MetaCyc_GJJA_631_MONOMER, Sphch_0762, Sphch_0763, Sphch_0760, Sphch_0764, Sphch_0644, MetaCyc_GJJA_651_MONOMER, Sphch_0683, Sphch_3352, MetaCyc_GJJA_694_MONOMER, Sphch_1091, Sphch_2843, Sphch_0428, Sphch_4021, MetaCyc_GJJA_4088_MONOMER, MetaCyc_GJJA_430_MONOMER, Sphch_3719, Sphch_3721, Sphch_3722, MetaCyc_GJJA_3783_MONOMER, MetaCyc_GJJA_3784_MONOMER, Sphch_0295, Sphch_1347, MetaCyc_GJJA_1375_MONOMER, Sphch_3122, Sphch_1000, Sphch_1412, Sphch_3012, MetaCyc_GJJA_3066_MONOMER, MetaCyc_GJJA_3566_MONOMER, Sphch_1776, Sphch_2252, MetaCyc_GJJA_3603_MONOMER, MetaCyc_GJJA_1172_MONOMER, MetaCyc_GJJA_2307_MONOMER, MetaCyc_GJJA_2396_MONOMER, MetaCyc_GJJA_800_MONOMER, MetaCyc_GJJA_2840_MONOMER, MetaCyc_GJJA_693_MONOMER, MetaCyc_GJJA_1936_MONOMER